A KEGG organism pathway
Organism: Selenomonas sp. TAMA-11512 (Prokaryotes > Bacteria > other Bacillota > Selenomonas)
Projected from a reference pathway through KEGG orthologs, so not all of it need apply to this organism.
Only part of this genome's gene assignments is listed here.

Reactions:
- 2-Oxo-3-hydroxy-4-phosphobutanoate <=> O-Phospho-4-hydroxy-L-threonine. O-Phospho-4-hydroxy-L-threonine + 2-Oxoglutarate <=> 2-Oxo-3-hydroxy-4-phosphobutanoate + L-Glutamate (R05085, EC 2.6.1.52). Catalysed by phosphoserine aminotransferase: serC (TAMA11512_18350).
- O-Phospho-4-hydroxy-L-threonine => 4-Hydroxy-L-threonine. O-Phospho-4-hydroxy-L-threonine + H2O <=> 4-Hydroxy-L-threonine + Orthophosphate (R05086, EC 4.2.3.1). Catalysed by threonine synthase: TAMA11512_00120, thrC (TAMA11512_10740).
- Pyridoxal => Pyridoxal phosphate. ATP + Pyridoxal <=> ADP + Pyridoxal phosphate (R00174, EC 2.7.1.35). Catalysed by pyridoxine kinase: TAMA11512_03630.
- Pyridoxine => Pyridoxine phosphate. ATP + Pyridoxine <=> ADP + Pyridoxine phosphate (R01909, EC 2.7.1.35). Catalysed by pyridoxine kinase: TAMA11512_03630.
- Pyridoxamine => Pyridoxamine phosphate. ATP + Pyridoxamine <=> ADP + Pyridoxamine phosphate (R02493, EC 2.7.1.35). Catalysed by pyridoxine kinase: TAMA11512_03630.

This pathway is Vitamin B6 metabolism - Selenomonas sp. TAMA-11512.
KEGG pathway selm00750
Class: Metabolism > Metabolism of cofactors and vitamins
